A KEGG organism pathway
Organism: Trueperella pyogenes TP8 (Prokaryotes > Bacteria > Actinomycetota > Trueperella)
Derived from the reference map by orthology, which does not show that the pathway is active here.

Reactions
  UDP-N-acetyl-alpha-D-glucosamine => UDP-N-acetyl-3-(1-carboxyvinyl)-D-glucosamine. Phosphoenolpyruvate + UDP-N-acetyl-alpha-D-glucosamine <=> UDP-N-acetyl-3-(1-carboxyvinyl)-D-glucosamine + Orthophosphate (R00660, EC 2.5.1.7). Catalysed by UDP-N-acetylglucosamine 1-carboxyvinyltransferase: X956_04380.
  UDP-N-acetyl-3-(1-carboxyvinyl)-D-glucosamine => UDP-N-acetylmuramate. UDP-N-acetylmuramate + NAD+ <=> UDP-N-acetyl-3-(1-carboxyvinyl)-D-glucosamine + NADH + H+ (R03191, EC 1.3.1.98). Catalysed by UDP-N-acetylmuramate dehydrogenase: X956_02830.
  UDP-N-acetylmuramate => UDP-N-acetylmuramoyl-L-alanine. ATP + UDP-N-acetylmuramate + L-Alanine <=> ADP + Orthophosphate + UDP-N-acetylmuramoyl-L-alanine (R03193, EC 6.3.2.8). Catalysed by UDP-N-acetylmuramate--alanine ligase: X956_06655.
  UDP-N-acetylmuramoyl-L-alanine => UDP-N-acetylmuramoyl-L-alanyl-D-glutamate. ATP + UDP-N-acetylmuramoyl-L-alanine + D-Glutamate <=> ADP + Orthophosphate + UDP-N-acetylmuramoyl-L-alanyl-D-glutamate (R02783, EC 6.3.2.9). Catalysed by UDP-N-acetylmuramoylalanine--D-glutamate ligase: murD (X956_06670).
  UDP-N-acetylmuramoyl-L-alanyl-gamma-D-glutamyl-L-lysine + D-Alanyl-D-alanine => UDPMurNAc(oyl-L-Ala-D-gamma-Glu-L-Lys-D-Ala-D-Ala). ATP + UDP-N-acetylmuramoyl-L-alanyl-gamma-D-glutamyl-L-lysine + D-Alanyl-D-alanine <=> ADP + Orthophosphate + UDPMurNAc(oyl-L-Ala-D-gamma-Glu-L-Lys-D-Ala-D-Ala) (R04573, EC 6.3.2.10). Catalysed by UDP-N-acetylmuramoyl-tripeptide--D-alanyl-D-alanine ligase: X956_06680.
  UDPMurNAc(oyl-L-Ala-D-gamma-Glu-L-Lys-D-Ala-D-Ala) + di-trans,poly-cis-Undecaprenyl phosphate => MurAc(oyl-L-Ala-D-gamma-Glu-L-Lys-D-Ala-D-Ala)-diphospho-undecaprenol. UDPMurNAc(oyl-L-Ala-D-gamma-Glu-L-Lys-D-Ala-D-Ala) + di-trans,poly-cis-Undecaprenyl phosphate <=> UMP + MurAc(oyl-L-Ala-D-gamma-Glu-L-Lys-D-Ala-D-Ala)-diphospho-undecaprenol (R05629, EC 2.7.8.13). Catalysed by phospho-N-acetylmuramoyl-pentapeptide-transferase: X956_06675.
  MurAc(oyl-L-Ala-D-gamma-Glu-L-Lys-D-Ala-D-Ala)-diphospho-undecaprenol => Undecaprenyl-diphospho-N-acetylmuramoyl-(N-acetylglucosamine)-L-alanyl-gamma-D-glutamyl-L-lysyl-D-alanyl-D-alanine. MurAc(oyl-L-Ala-D-gamma-Glu-L-Lys-D-Ala-D-Ala)-diphospho-undecaprenol + UDP-N-acetyl-alpha-D-glucosamine <=> Undecaprenyl-diphospho-N-acetylmuramoyl-(N-acetylglucosamine)-L-alanyl-gamma-D-glutamyl-L-lysyl-D-alanyl-D-alanine + UDP (R05662, EC 2.4.1.227). Catalysed by UDP-N-acetylglucosamine--N-acetylmuramyl-(pentapeptide) pyrophosphoryl-undecaprenol N-acetylglucosamine transferase: X956_06660.
  Undecaprenyl-diphospho-N-acetylmuramoyl-(N-acetylglucosamine)-L-alanyl-gamma-D-glutamyl-L-lysyl-D-alanyl-D-alanine => Undecaprenyl-diphospho-N-acetylmuramoyl-(N-acetylglucosamine)-L-alanyl-gamma-D-glutamyl-L-lysyl-(L-alanyl)-D-alanyl-D-alanine. L-Alanyl-tRNA + Undecaprenyl-diphospho-N-acetylmuramoyl-(N-acetylglucosamine)-L-alanyl-gamma-D-glutamyl-L-lysyl-D-alanyl-D-alanine <=> tRNA(Ala) + Undecaprenyl-diphospho-N-acetylmuramoyl-(N-acetylglucosamine)-L-alanyl-gamma-D-glutamyl-L-lysyl-(L-alanyl)-D-alanyl-D-alanine (R08779, EC 2.3.2.10). Catalysed by serine/alanine adding enzyme: X956_02825.
  UDP-N-acetylmuramoyl-L-alanyl-D-glutamate => UDP-N-acetylmuramoyl-L-alanyl-gamma-D-glutamyl-meso-2,6-diaminopimelate. ATP + UDP-N-acetylmuramoyl-L-alanyl-D-glutamate + meso-2,6-Diaminoheptanedioate <=> ADP + Orthophosphate + UDP-N-acetylmuramoyl-L-alanyl-gamma-D-glutamyl-meso-2,6-diaminopimelate (R02788, EC 6.3.2.13). Catalysed by UDP-N-acetylmuramoyl-L-alanyl-D-glutamate--2,6-diaminopimelate ligase: X956_06685.
  UDP-N-acetylmuramoyl-L-alanyl-gamma-D-glutamyl-meso-2,6-diaminopimelate + D-Alanyl-D-alanine => UDP-N-acetylmuramoyl-L-alanyl-D-glutamyl-6-carboxy-L-lysyl-D-alanyl-D-alanine. ATP + UDP-N-acetylmuramoyl-L-alanyl-gamma-D-glutamyl-meso-2,6-diaminopimelate + D-Alanyl-D-alanine <=> ADP + Orthophosphate + UDP-N-acetylmuramoyl-L-alanyl-D-glutamyl-6-carboxy-L-lysyl-D-alanyl-D-alanine (R04617, EC 6.3.2.10). Catalysed by UDP-N-acetylmuramoyl-tripeptide--D-alanyl-D-alanine ligase: X956_06680.
  UDP-N-acetylmuramoyl-L-alanyl-D-glutamyl-6-carboxy-L-lysyl-D-alanyl-D-alanine + di-trans,poly-cis-Undecaprenyl phosphate => Undecaprenyl-diphospho-N-acetylmuramoyl-L-alanyl-D-glutamyl-meso-2,6-diaminopimeloyl-D-alanyl-D-alanine. UDP-N-acetylmuramoyl-L-alanyl-D-glutamyl-6-carboxy-L-lysyl-D-alanyl-D-alanine + di-trans,poly-cis-Undecaprenyl phosphate <=> UMP + Undecaprenyl-diphospho-N-acetylmuramoyl-L-alanyl-D-glutamyl-meso-2,6-diaminopimeloyl-D-alanyl-D-alanine (R05630, EC 2.7.8.13). Catalysed by phospho-N-acetylmuramoyl-pentapeptide-transferase: X956_06675.
  Undecaprenyl-diphospho-N-acetylmuramoyl-L-alanyl-D-glutamyl-meso-2,6-diaminopimeloyl-D-alanyl-D-alanine => Undecaprenyl-diphospho-N-acetylmuramoyl-(N-acetylglucosamine)-L-alanyl-D-glutamyl-meso-2,6-diaminopimeloyl-D-alanyl-D-alanine. Undecaprenyl-diphospho-N-acetylmuramoyl-L-alanyl-D-glutamyl-meso-2,6-diaminopimeloyl-D-alanyl-D-alanine + UDP-N-acetyl-alpha-D-glucosamine <=> Undecaprenyl-diphospho-N-acetylmuramoyl-(N-acetylglucosamine)-L-alanyl-D-glutamyl-meso-2,6-diaminopimeloyl-D-alanyl-D-alanine + UDP (R05032, EC 2.4.1.227). Catalysed by UDP-N-acetylglucosamine--N-acetylmuramyl-(pentapeptide) pyrophosphoryl-undecaprenol N-acetylglucosamine transferase: X956_06660.
  UDP-N-acetyl-3-(1-carboxyvinyl)-D-glucosamine => UDP-N-acetylmuramate. UDP-N-acetylmuramate + NADP+ <=> UDP-N-acetyl-3-(1-carboxyvinyl)-D-glucosamine + NADPH + H+ (R03192, EC 1.3.1.98). Catalysed by UDP-N-acetylmuramate dehydrogenase: X956_02830.
  D-Alanine <=> D-Alanyl-D-alanine. ATP + 2 D-Alanine <=> ADP + Orthophosphate + D-Alanyl-D-alanine (R01150, EC 6.3.2.4). Catalysed by D-alanine-D-alanine ligase: X956_04385, X956_00120.
  trans,trans-Farnesyl diphosphate => di-trans,poly-cis-Undecaprenyl diphosphate. trans,trans-Farnesyl diphosphate + 8 Isopentenyl diphosphate <=> di-trans,poly-cis-Undecaprenyl diphosphate + 8 Diphosphate (R06447, EC 2.5.1.31). Catalysed by undecaprenyl diphosphate synthase: X956_04985.
  di-trans,poly-cis-Undecaprenyl diphosphate => di-trans,poly-cis-Undecaprenyl phosphate. di-trans,poly-cis-Undecaprenyl diphosphate + H2O <=> di-trans,poly-cis-Undecaprenyl phosphate + Orthophosphate (R05627, EC 3.6.1.27). Catalysed by undecaprenyl-diphosphatase: X956_05400.

Other genes on the map
  X956_06690: peptidoglycan glycosyltransferase [K03587; EC 3.4.16.4]
  X956_10495: cell division protein FtsI [K05364]
  X956_08640: D-alanyl-D-alanine carboxypeptidase [K07259; EC 3.4.16.4, 3.4.21.-]

The pathway described above: Peptidoglycan biosynthesis - Trueperella pyogenes TP8
KEGG pathway tpyo00550
Class: Metabolism > Glycan biosynthesis and metabolism
